Exchange/demand reaction in Blautia nov ERR1022302
Subsystem of AGORA2 Blautia nov ERR1022302, a genome-scale metabolic model of Blautia nov ERR1022302, version 2.01. It holds 132 reactions and 121 genes.

reaction | equation | compartment | EC | gene rule | PMID
Demand for ATP, Cytosolic | ATP + Water -> ADP + proton + hydrogenphosphate | cytosol | - | - | -
DNA replication | -> DNA replication | cytosol | - | unknown gene and (ERR1022302.contigs.RAST.CDS.1967 or ERR1022302.contigs.RAST.CDS.2363) and (ERR1022302.contigs.RAST.CDS.3436 or ERR1022302.contigs.RAST.CDS.2782 or ERR1022302.contigs.RAST.CDS.1013) and ERR1022302.contigs.RAST.CDS.95 and (ERR1022302.contigs.RAST.CDS.1019 or ERR1022302.contigs.RAST.CDS.2468 or ERR1022302.contigs.RAST.CDS.2732) and ERR1022302.contigs.RAST.CDS.2954 and ERR1022302.contigs.RAST.CDS.3369 and (ERR1022302.contigs.RAST.CDS.3041 or ERR1022302.contigs.RAST.CDS.1322 or ERR1022302.contigs.RAST.CDS.2199 or ERR1022302.contigs.RAST.CDS.655 or ERR1022302.contigs.RAST.CDS.1706 or ERR1022302.contigs.RAST.CDS.654 or ERR1022302.contigs.RAST.CDS.2924 or ERR1022302.contigs.RAST.CDS.1983 or ERR1022302.contigs.RAST.CDS.1666) and unknown gene and ERR1022302.contigs.RAST.CDS.3234 and ERR1022302.contigs.RAST.CDS.1276 and ERR1022302.contigs.RAST.CDS.2388 and ERR1022302.contigs.RAST.CDS.872 and ERR1022302.contigs.RAST.CDS.1218 and ERR1022302.contigs.RAST.CDS.3368 and unknown gene and (ERR1022302.contigs.RAST.CDS.3494 or ERR1022302.contigs.RAST.CDS.2013 or ERR1022302.contigs.RAST.CDS.2961) and (ERR1022302.contigs.RAST.CDS.2304 or ERR1022302.contigs.RAST.CDS.3970 or ERR1022302.contigs.RAST.CDS.1529 or ERR1022302.contigs.RAST.CDS.429 or ERR1022302.contigs.RAST.CDS.1531) and (ERR1022302.contigs.RAST.CDS.2362 or ERR1022302.contigs.RAST.CDS.1966) and ERR1022302.contigs.RAST.CDS.2367 and ERR1022302.contigs.RAST.CDS.2353 and ERR1022302.contigs.RAST.CDS.2386 and unknown gene | -
Protein biosynthesis | -> Protein biosynthesis | cytosol | - | ERR1022302.contigs.RAST.CDS.3665 and ERR1022302.contigs.RAST.CDS.2350 and ERR1022302.contigs.RAST.CDS.3671 and ERR1022302.contigs.RAST.CDS.2244 and ERR1022302.contigs.RAST.CDS.3435 and ERR1022302.contigs.RAST.CDS.2242 and ERR1022302.contigs.RAST.CDS.2269 and ERR1022302.contigs.RAST.CDS.3552 and unknown gene and ERR1022302.contigs.RAST.CDS.1956 and ERR1022302.contigs.RAST.CDS.3300 and ERR1022302.contigs.RAST.CDS.2258 and ERR1022302.contigs.RAST.CDS.2253 and ERR1022302.contigs.RAST.CDS.2246 and ERR1022302.contigs.RAST.CDS.1672 and ERR1022302.contigs.RAST.CDS.4040 and ERR1022302.contigs.RAST.CDS.2267 and ERR1022302.contigs.RAST.CDS.3695 and ERR1022302.contigs.RAST.CDS.2239 and unknown gene and ERR1022302.contigs.RAST.CDS.2238 and ERR1022302.contigs.RAST.CDS.2255 and ERR1022302.contigs.RAST.CDS.2347 and ERR1022302.contigs.RAST.CDS.1449 and unknown gene and ERR1022302.contigs.RAST.CDS.2247 and ERR1022302.contigs.RAST.CDS.2736 and ERR1022302.contigs.RAST.CDS.2148 and ERR1022302.contigs.RAST.CDS.1352 and ERR1022302.contigs.RAST.CDS.2241 and ERR1022302.contigs.RAST.CDS.2240 and ERR1022302.contigs.RAST.CDS.2245 and ERR1022302.contigs.RAST.CDS.2250 and ERR1022302.contigs.RAST.CDS.4038 and ERR1022302.contigs.RAST.CDS.101 and ERR1022302.contigs.RAST.CDS.3236 and ERR1022302.contigs.RAST.CDS.2251 and ERR1022302.contigs.RAST.CDS.570 and ERR1022302.contigs.RAST.CDS.3693 and ERR1022302.contigs.RAST.CDS.428 and ERR1022302.contigs.RAST.CDS.1433 and ERR1022302.contigs.RAST.CDS.232 and ERR1022302.contigs.RAST.CDS.2523 and ERR1022302.contigs.RAST.CDS.430 and ERR1022302.contigs.RAST.CDS.1894 and ERR1022302.contigs.RAST.CDS.2256 and ERR1022302.contigs.RAST.CDS.2249 and unknown gene and ERR1022302.contigs.RAST.CDS.568 and ERR1022302.contigs.RAST.CDS.2254 and unknown gene and ERR1022302.contigs.RAST.CDS.3694 and ERR1022302.contigs.RAST.CDS.1461 and ERR1022302.contigs.RAST.CDS.4039 and ERR1022302.contigs.RAST.CDS.398 and ERR1022302.contigs.RAST.CDS.3311 and ERR1022302.contigs.RAST.CDS.1216 and ERR1022302.contigs.RAST.CDS.2248 and ERR1022302.contigs.RAST.CDS.3672 and ERR1022302.contigs.RAST.CDS.3332 and ERR1022302.contigs.RAST.CDS.3312 and ERR1022302.contigs.RAST.CDS.3301 and ERR1022302.contigs.RAST.CDS.2252 and ERR1022302.contigs.RAST.CDS.2266 and ERR1022302.contigs.RAST.CDS.88 and ERR1022302.contigs.RAST.CDS.3551 and ERR1022302.contigs.RAST.CDS.2390 and ERR1022302.contigs.RAST.CDS.2409 and ERR1022302.contigs.RAST.CDS.2705 and ERR1022302.contigs.RAST.CDS.1348 and ERR1022302.contigs.RAST.CDS.2662 and ERR1022302.contigs.RAST.CDS.2264 and ERR1022302.contigs.RAST.CDS.2257 and ERR1022302.contigs.RAST.CDS.2265 and ERR1022302.contigs.RAST.CDS.2243 and (ERR1022302.contigs.RAST.CDS.3696 or ERR1022302.contigs.RAST.CDS.1434) and ERR1022302.contigs.RAST.CDS.425 | -
RNA transcription | -> RNA transcription | cytosol | - | ERR1022302.contigs.RAST.CDS.3304 and unknown gene and ERR1022302.contigs.RAST.CDS.1964 and unknown genes and ERR1022302.contigs.RAST.CDS.1982 and ERR1022302.contigs.RAST.CDS.2268 and ERR1022302.contigs.RAST.CDS.2354 and ERR1022302.contigs.RAST.CDS.3305 and unknown gene and ERR1022302.contigs.RAST.CDS.2391 and ERR1022302.contigs.RAST.CDS.409 and ERR1022302.contigs.RAST.CDS.2344 | -
Boundary reactions, cytosol, leaves the system: 4-Hydroxy-benzyl alcohol; 5-deoxyribose.
Boundary reactions, cytosol, both ways: 4,5-dihydroxy-2,3-pentanedione; Produced biomass; Peptidoglycan polymer (n-1 subunits).
Boundary reactions, extracellular space, both ways: meso-2,6-Diaminoheptanedioate; L-cysteate(1-); Acetate; Acetaldehyde; N-acetyl-D-glucosamine; Adenosylcobalamin; D-alanine; L-alanine; L-alanyl-L-aspartate; L-alanyl-L-glutamine; L-alanyl-L-glutamate; L-alanylglycine; L-alanyl-L-histidine; L-alanyl-L-leucine; L-alanyl-L-threonine; L-arabinose; Arabinotriose; Arbutin; L-arginine; Biotin; butanesulfonate; calcium(2+); Cob(I)alamin; Cob(II)alamin; Cadmium; L-cysteinylglycine; Chloride; Carbon dioxide; Co2+; chromate; Cu2+; laurate; 2-deoxy-D-ribose; ethanesulfonate; Ethanol; Fe2+; Fe3+; Folate; Formate; D-Fructose; Fumarate; D-Galactose; galactitol; D-Glucosamine; D-glucose; L-glutamate; Glycyl-L-asparagine; Glycyl-L-aspartate; Glycerol 3-phosphate; Gly-Cys; Glycyl-L-glutamine; Glycyl-L-glutamate; Glycylleucine; Glycyl-L-methionine; Glycylphenylalanine; Glycylproline; Glycyl-L-tyrosine; proton; Hydrogen; Water; hexanesulfonate; Hg2+; L-histidine; Hypoxanthine; L-isoleucine; Isethionic acid; potassium; D-lactate; L-lactate; L-leucine; Maltose; Maltohexaose; maltotriose; D-Mannose; D-Methionine; L-methionine; L-methionyl-L-alanine; L-methionine-R-sulfoxide; L-Methionine Sulfoxide; magnesium; Mn2+; D-Mannitol; Molybdate; 3-(n-Morpholino)Propanesulfonic Acid; Menaquinone 7; methanesulfonate; Sodium; Ammonium; NMN; Nitrite; Nitrate; O2; octadecanoate (n-C18:0); Ornithine; Lead; L-phenylalanine; Protoheme; hydrogenphosphate; (R)-Pantothenate; L-proline; Putrescine; D-ribose; Riboflavin; Salicin; D-glucitol; L-serine; Siroheme; sulfate; Spermidine; Stachyose; Succinate; Sucrose; sulfoacetate; Taurine; Thiamin; Trehalose; tetradecanoate (n-C14:0); L-tyrosine; uracil; L-valine; Xanthine; aldehydo-D-xylose; Zinc.